Cardiolipin Biosynthesis CL(13:0/15:0/18:0/i-22:0) (SMP0666646)

Organism: Rattus norvegicus
Category: Metabolite Pathway / Metabolic
Propagated by homology from SMP0225951

Summary:
Cardiolipin (CL) is an important component of the inner mitochondrial membrane where it constitutes about 20% of the total lipid composition. It is essential for the optimal function of numerous enzymes that are involved in mitochondrial energy metabolism (Wikipedia). Cardiolipin biosynthesis occurs mainly in the mitochondria, but there also exists an alternative synthesis route for CDP-diacylglycerol that takes place in the endoplasmic reticulum. This second route may supplement this pathway. All membrane-localized enzymes are coloured dark green in the image. First, dihydroxyacetone phosphate (or glycerone phosphate) from glycolysis is used by the cytosolic enzyme glycerol-3-phosphate dehydrogenase [NAD(+)] to synthesize sn-glycerol 3-phosphate. Second, the mitochondrial outer membrane enzyme glycerol-3-phosphate acyltransferase esterifies an acyl-group to the sn-1 position of sn-glycerol 3-phosphate to form 1-acyl-sn-glycerol 3-phosphate (lysophosphatidic acid or LPA). Third, the enzyme 1-acyl-sn-glycerol-3-phosphate acyltransferase converts LPA into phosphatidic acid (PA or 1,2-diacyl-sn-glycerol 3-phosphate) by esterifying an acyl-group to the sn-2 position of the glycerol backbone. PA is then transferred to the inner mitochondrial membrane to continue cardiolipin synthesis. Fourth, magnesium-dependent phosphatidate cytidylyltransferase catalyzes the conversion of PA into CDP-diacylglycerol. Fifth, CDP-diacylglycerol--glycerol-3-phosphate 3-phosphatidyltransferase synthesizes phosphatidylglycerophosphate (PGP). Sixth, phosphatidylglycerophosphatase and protein-tyrosine phosphatase dephosphorylates PGP to form phosphatidylglycerol (PG). Last, cardiolipin synthase catalyzes the synthesis of cardiolipin by transferring a phosphatidyl group from a second CDP-diacylglycerol to PG. It requires a divalent metal cation cofactor.

References:
PMID 15057822, PMID 22673903, PMID 15489334, PMID 15632090